# 2-Oxocarboxylic acid metabolism - Deinococcus geothermalis
KEGG pathway dge01210
Organism: Deinococcus geothermalis (Prokaryotes > Bacteria > Deinococcota > Deinococcus)
The steps and any description are KEGG's general ones. This genome's genes are matched to them by orthology.
Class: Pathway map

[Valine/isoleucine biosynthesis, pyruvate => valine / 2-oxobutanoate => isoleucine (module M00019, complete in this genome)]
Step 1: Pyruvate => (S)-2-Acetolactate. (S)-2-Acetolactate + CO2 <=> 2 Pyruvate (R00226, EC 2.2.1.6). Catalysed by acetolactate synthase I/II/III large subunit: Dgeo_0602; acetolactate synthase I/III small subunit: Dgeo_0601.
Step 2: (S)-2-Acetolactate <=> 3-Hydroxy-3-methyl-2-oxobutanoic acid (R05071, EC 1.1.1.86). Catalysed by ketol-acid reductoisomerase: Dgeo_0600.
Step 3: 3-Hydroxy-3-methyl-2-oxobutanoic acid => (R)-2,3-Dihydroxy-3-methylbutanoate. (R)-2,3-Dihydroxy-3-methylbutanoate + NADP+ <=> 3-Hydroxy-3-methyl-2-oxobutanoic acid + NADPH + H+ (R04440, EC 1.1.1.86). Catalysed by ketol-acid reductoisomerase: Dgeo_0600.
Alternative to steps 2-3: (S)-2-Acetolactate => (R)-2,3-Dihydroxy-3-methylbutanoate. (R)-2,3-Dihydroxy-3-methylbutanoate + NADP+ <=> (S)-2-Acetolactate + NADPH + H+ (R04439, EC 1.1.1.86). Catalysed by ketol-acid reductoisomerase: Dgeo_0600.
Step 4: (R)-2,3-Dihydroxy-3-methylbutanoate => 3-Methyl-2-oxobutanoic acid. (R)-2,3-Dihydroxy-3-methylbutanoate <=> 3-Methyl-2-oxobutanoic acid + H2O (R04441, EC 4.2.1.9). Catalysed by dihydroxy-acid dehydratase: Dgeo_1240.
Step 5: 3-Methyl-2-oxobutanoic acid <=> L-Valine. L-Valine + 2-Oxoglutarate <=> 3-Methyl-2-oxobutanoic acid + L-Glutamate (R01214, EC 2.6.1.42). Catalysed by branched-chain amino acid aminotransferase: Dgeo_2743.
Step 6: New starting compound: 2-Oxobutanoate => (S)-2-Aceto-2-hydroxybutanoate. Pyruvate + 2-Oxobutanoate <=> (S)-2-Aceto-2-hydroxybutanoate + CO2 (R08648, EC 2.2.1.6). Catalysed by acetolactate synthase I/II/III large subunit: Dgeo_0602; acetolactate synthase I/III small subunit: Dgeo_0601.
Step 7: (S)-2-Aceto-2-hydroxybutanoate <=> (R)-3-Hydroxy-3-methyl-2-oxopentanoate (R05069, EC 1.1.1.86). Catalysed by ketol-acid reductoisomerase: Dgeo_0600.
Step 8: (R)-3-Hydroxy-3-methyl-2-oxopentanoate => (R)-2,3-Dihydroxy-3-methylpentanoate. (R)-2,3-Dihydroxy-3-methylpentanoate + NADP+ <=> (R)-3-Hydroxy-3-methyl-2-oxopentanoate + NADPH + H+ (R05068, EC 1.1.1.86). Catalysed by ketol-acid reductoisomerase: Dgeo_0600.
Step 9: (R)-2,3-Dihydroxy-3-methylpentanoate => (S)-3-Methyl-2-oxopentanoic acid. (R)-2,3-Dihydroxy-3-methylpentanoate <=> (S)-3-Methyl-2-oxopentanoic acid + H2O (R05070, EC 4.2.1.9). Catalysed by dihydroxy-acid dehydratase: Dgeo_1240.
Step 10: (S)-3-Methyl-2-oxopentanoic acid <=> L-Isoleucine. L-Isoleucine + 2-Oxoglutarate <=> (S)-3-Methyl-2-oxopentanoic acid + L-Glutamate (R02199, EC 2.6.1.42). Catalysed by branched-chain amino acid aminotransferase: Dgeo_2743.

[Citrate cycle, first carbon oxidation, oxaloacetate => 2-oxoglutarate (module M00010, complete in this genome)]
Step 1: Oxaloacetate + Acetyl-CoA => Citrate. Citrate + CoA <=> Acetyl-CoA + H2O + Oxaloacetate (R00351, EC 2.3.3.1, 2.3.3.3, 2.3.3.5). Catalysed by citrate synthase: Dgeo_2245; 2-methylcitrate synthase: Dgeo_1526; citrate (Re)-synthase: Dgeo_2246.
Step 2: Citrate => Isocitrate. Citrate <=> cis-Aconitate + H2O (R01325, EC 4.2.1.3). Catalysed by aconitate hydratase A / 2-methylisocitrate dehydratase: Dgeo_1682. Then: Isocitrate <=> cis-Aconitate + H2O (R01900, EC 4.2.1.3). Catalysed by aconitate hydratase A / 2-methylisocitrate dehydratase: Dgeo_1682. Alternatively: Citrate <=> Isocitrate (R01324, EC 4.2.1.3). Catalysed by aconitate hydratase A / 2-methylisocitrate dehydratase: Dgeo_1682.
Step 3: Isocitrate => 2-Oxoglutarate. Isocitrate + NADP+ <=> Oxalosuccinate + NADPH + H+ (R01899, EC 1.1.1.42). Catalysed by isocitrate dehydrogenase: Dgeo_1166. Then: Oxalosuccinate <=> 2-Oxoglutarate + CO2 (R00268, EC 1.1.1.42). Catalysed by isocitrate dehydrogenase: Dgeo_1166. Alternatively: Isocitrate + NADP+ <=> 2-Oxoglutarate + CO2 + NADPH + H+ (R00267, EC 1.1.1.42). Catalysed by isocitrate dehydrogenase: Dgeo_1166.

[Lysine biosynthesis, mediated by LysW, 2-aminoadipate => lysine (module M00031, complete in this genome)]
Step 1: L-2-Aminoadipate => LysW-gamma-L-alpha-aminoadipate. L-2-Aminoadipate + alpha-Aminoadipate carrier protein LysW + ATP <=> LysW-gamma-L-alpha-aminoadipate + ADP + Orthophosphate (R09775, EC 6.3.2.43). Catalysed by [lysine-biosynthesis-protein LysW]---L-2-aminoadipate ligase: Dgeo_1151.
Step 2: LysW-gamma-L-alpha-aminoadipate => LysW-gamma-L-alpha-aminoadipyl 6-phosphate. LysW-gamma-L-alpha-aminoadipate + ATP <=> LysW-gamma-L-alpha-aminoadipyl 6-phosphate + ADP (R09776, EC 2.7.2.17). Catalysed by [amino group carrier protein]-L-2-aminoadipate/L-glutamate 6-kinase: Dgeo_0678.
Step 3: LysW-gamma-L-alpha-aminoadipyl 6-phosphate => LysW-gamma-L-alpha-aminoadipate 6-semialdehyde. LysW-gamma-L-alpha-aminoadipyl 6-phosphate + NADPH + H+ <=> LysW-gamma-L-alpha-aminoadipate 6-semialdehyde + NADP+ + Orthophosphate (R09777, EC 1.2.1.103). Catalysed by [amino group carrier protein]-6-phospho-L-2-aminoadipate/5-phospho-L-glutamate reductase: Dgeo_0685.
Step 4: LysW-gamma-L-alpha-aminoadipate 6-semialdehyde => LysW-gamma-L-lysine. LysW-gamma-L-alpha-aminoadipate 6-semialdehyde + L-Glutamate <=> LysW-gamma-L-lysine + 2-Oxoglutarate (R09778, EC 2.6.1.118). Catalysed by [amino-group carrier protein]-gamma-(L-lysyl/L-ornithyl)-L-glutamate aminotransferase: Dgeo_1416.
Step 5: LysW-gamma-L-lysine => L-Lysine. LysW-gamma-L-lysine + H2O <=> L-Lysine + alpha-Aminoadipate carrier protein LysW (R09779, EC 3.5.1.130). Catalysed by [amino group carrier protein]-lysine/ornithine hydrolase: Dgeo_1391.

[Lysine biosynthesis, 2-oxoglutarate => 2-oxoadipate (module M00433, complete in this genome)]
Step 1: 2-Oxoglutarate + Acetyl-CoA => (R)-2-Hydroxybutane-1,2,4-tricarboxylate. Acetyl-CoA + H2O + 2-Oxoglutarate <=> (R)-2-Hydroxybutane-1,2,4-tricarboxylate + CoA (R00271, EC 2.3.3.14). Catalysed by homocitrate synthase: Dgeo_1257.
Step 2: (R)-2-Hydroxybutane-1,2,4-tricarboxylate => (Z)-But-1-ene-1,2,4-tricarboxylate. (R)-2-Hydroxybutane-1,2,4-tricarboxylate <=> (Z)-But-1-ene-1,2,4-tricarboxylate + H2O (R03444, EC 4.2.1.114). Catalysed by methanogen homoaconitase large subunit: Dgeo_1156; methanogen homoaconitase small subunit: Dgeo_1154.
Step 3: (Z)-But-1-ene-1,2,4-tricarboxylate => Homoisocitrate. Homoisocitrate <=> (Z)-But-1-ene-1,2,4-tricarboxylate + H2O (R04371, EC 4.2.1.114). Catalysed by methanogen homoaconitase large subunit: Dgeo_1156; methanogen homoaconitase small subunit: Dgeo_1154.
Alternative to steps 2-3: (R)-2-Hydroxybutane-1,2,4-tricarboxylate <=> Homoisocitrate (R09720, EC 4.2.1.114). Catalysed by methanogen homoaconitase large subunit: Dgeo_1156; methanogen homoaconitase small subunit: Dgeo_1154.
Step 4: Homoisocitrate => 2-Oxoadipate. Homoisocitrate + NAD+ <=> 2-Oxoadipate + CO2 + NADH + H+ (R01934, EC 1.1.1.87). Catalysed by homoisocitrate dehydrogenase: Dgeo_1458.

[Leucine biosynthesis, 2-oxoisovalerate => 2-oxoisocaproate (module M00432, complete in this genome)]
Step 1: 3-Methyl-2-oxobutanoic acid + Acetyl-CoA => alpha-Isopropylmalate. alpha-Isopropylmalate + CoA <=> Acetyl-CoA + 3-Methyl-2-oxobutanoic acid + H2O (R01213, EC 2.3.3.13). Catalysed by 2-isopropylmalate synthase: Dgeo_0599.
Step 2: alpha-Isopropylmalate => (2R,3S)-3-Isopropylmalate. alpha-Isopropylmalate <=> 2-Isopropylmaleate + H2O (R03968, EC 4.2.1.33). Catalysed by 3-isopropylmalate/(R)-2-methylmalate dehydratase large subunit: Dgeo_1030; 3-isopropylmalate/(R)-2-methylmalate dehydratase small subunit: Dgeo_1032. Then: (2R,3S)-3-Isopropylmalate <=> 2-Isopropylmaleate + H2O (R04001, EC 4.2.1.33). Catalysed by 3-isopropylmalate/(R)-2-methylmalate dehydratase large subunit: Dgeo_1030; 3-isopropylmalate/(R)-2-methylmalate dehydratase small subunit: Dgeo_1032.
Step 3: (2R,3S)-3-Isopropylmalate => 4-Methyl-2-oxopentanoate. (2R,3S)-3-Isopropylmalate + NAD+ <=> (2S)-2-Isopropyl-3-oxosuccinate + NADH + H+ (R04426, EC 1.1.1.85). Catalysed by 3-isopropylmalate dehydrogenase: Dgeo_1033. Then: 4-Methyl-2-oxopentanoate + CO2 <=> (2S)-2-Isopropyl-3-oxosuccinate (R01652). Non-enzymatic.

[Ornithine biosynthesis, glutamate => ornithine (module M00028, partly present)]
Step 1: L-Glutamate => N-Acetyl-L-glutamate. Acetyl-CoA + L-Glutamate <=> CoA + N-Acetyl-L-glutamate (R00259, EC 2.3.1.1). Catalysed by amino-acid N-acetyltransferase: Dgeo_2061; glutamate N-acetyltransferase / amino-acid N-acetyltransferase: Dgeo_0742.
Step 2: N-Acetyl-L-glutamate => N-Acetyl-L-glutamate 5-phosphate. ATP + N-Acetyl-L-glutamate <=> ADP + N-Acetyl-L-glutamate 5-phosphate (R02649, EC 2.7.2.8). Catalysed by acetylglutamate kinase: Dgeo_0079.
Step 3: N-Acetyl-L-glutamate 5-phosphate => N-Acetyl-L-glutamate 5-semialdehyde. N-Acetyl-L-glutamate 5-semialdehyde + Orthophosphate + NADP+ <=> N-Acetyl-L-glutamate 5-phosphate + NADPH + H+ (R03443, EC 1.2.1.38). Catalysed by N-acetyl-gamma-glutamyl-phosphate reductase: Dgeo_1604.
Step 4: N-Acetyl-L-glutamate 5-semialdehyde => N-Acetylornithine. Reaction R02283. No gene is listed for this step.
Step 5: N-Acetylornithine => L-Ornithine. N-Acetylornithine + L-Glutamate <=> L-Ornithine + N-Acetyl-L-glutamate (R02282, EC 2.3.1.35). Catalysed by glutamate N-acetyltransferase / amino-acid N-acetyltransferase: Dgeo_0742.

[Ornithine biosynthesis, mediated by LysW, glutamate => ornithine (module M00763, partly present)]
Step 1: L-Glutamate => LysW-L-glutamate. Reaction R10929. No gene is listed for this step.
Step 2: LysW-L-glutamate => LysW-L-glutamyl 5-phosphate. LysW-L-glutamate + ATP <=> LysW-L-glutamyl 5-phosphate + ADP (R10930, EC 2.7.2.19). Catalysed by [amino group carrier protein]-L-2-aminoadipate/L-glutamate 6-kinase: Dgeo_0678.
Step 3: LysW-L-glutamyl 5-phosphate => LysW-L-glutamate 5-semialdehyde. LysW-L-glutamyl 5-phosphate + NADPH + H+ <=> LysW-L-glutamate 5-semialdehyde + NADP+ + Orthophosphate (R10931, EC 1.2.1.106). Catalysed by [amino group carrier protein]-6-phospho-L-2-aminoadipate/5-phospho-L-glutamate reductase: Dgeo_0685.
Step 4: LysW-L-glutamate 5-semialdehyde => LysW-L-ornithine. LysW-L-glutamate 5-semialdehyde + L-Glutamate <=> LysW-L-ornithine + 2-Oxoglutarate (R10932, EC 2.6.1.-). Catalysed by [amino-group carrier protein]-gamma-(L-lysyl/L-ornithyl)-L-glutamate aminotransferase: Dgeo_1416.
Step 5: LysW-L-ornithine => L-Ornithine. LysW-L-ornithine + H2O <=> L-Ornithine + alpha-Aminoadipate carrier protein LysW (R10933, EC 3.5.1.132). Catalysed by [amino group carrier protein]-lysine/ornithine hydrolase: Dgeo_1391.

[Isoleucine biosynthesis, pyruvate => 2-oxobutanoate (module M00535, partly present)]
Step 1: Pyruvate => (R)-2-Methylmalate. Reaction R07399. No gene is listed for this step.
Step 2: (R)-2-Methylmalate => 2-Methylmaleate. (R)-2-Methylmalate <=> 2-Methylmaleate + H2O (R03896, EC 4.2.1.35). Catalysed by 3-isopropylmalate/(R)-2-methylmalate dehydratase large subunit: Dgeo_1030; 3-isopropylmalate/(R)-2-methylmalate dehydratase small subunit: Dgeo_1032.
Step 3: 2-Methylmaleate => D-erythro-3-Methylmalate. 2-Methylmaleate + H2O <=> D-erythro-3-Methylmalate (R03898, EC 4.2.1.35). Catalysed by 3-isopropylmalate/(R)-2-methylmalate dehydratase large subunit: Dgeo_1030; 3-isopropylmalate/(R)-2-methylmalate dehydratase small subunit: Dgeo_1032.
Step 4: D-erythro-3-Methylmalate => 2-Oxobutanoate. 2-Oxobutanoate + CO2 + NADH + H+ <=> D-erythro-3-Methylmalate + NAD+ (R00994, EC 1.1.1.85). Catalysed by 3-isopropylmalate dehydrogenase: Dgeo_1033.

[Further reactions]
(R)-(Homo)2-citrate => cis-(Homo)2-aconitate. (R)-(Homo)2-citrate <=> cis-(Homo)2-aconitate + H2O (R10392, EC 4.2.1.114). Catalysed by methanogen homoaconitase large subunit: Dgeo_1156; methanogen homoaconitase small subunit: Dgeo_1154.
cis-(Homo)2-aconitate => (-)-threo-Iso(homo)2-citrate. cis-(Homo)2-aconitate + H2O <=> (-)-threo-Iso(homo)2-citrate (R10393, EC 4.2.1.114). Catalysed by methanogen homoaconitase large subunit: Dgeo_1156; methanogen homoaconitase small subunit: Dgeo_1154.
(R)-(Homo)2-citrate <=> (-)-threo-Iso(homo)2-citrate (R10391, EC 4.2.1.114). Catalysed by methanogen homoaconitase large subunit: Dgeo_1156; methanogen homoaconitase small subunit: Dgeo_1154.
(R)-(Homo)3-citrate => cis-(Homo)3-aconitate. (R)-(Homo)3-citrate <=> cis-(Homo)3-aconitate + H2O (R10395, EC 4.2.1.114). Catalysed by methanogen homoaconitase large subunit: Dgeo_1156; methanogen homoaconitase small subunit: Dgeo_1154.
cis-(Homo)3-aconitate => (-)-threo-Iso(homo)3-citrate. cis-(Homo)3-aconitate + H2O <=> (-)-threo-Iso(homo)3-citrate (R10396, EC 4.2.1.114). Catalysed by methanogen homoaconitase large subunit: Dgeo_1156; methanogen homoaconitase small subunit: Dgeo_1154.
(R)-(Homo)3-citrate <=> (-)-threo-Iso(homo)3-citrate (R10394, EC 4.2.1.114). Catalysed by methanogen homoaconitase large subunit: Dgeo_1156; methanogen homoaconitase small subunit: Dgeo_1154.
L-Aspartate => 4-Phospho-L-aspartate. ATP + L-Aspartate <=> ADP + 4-Phospho-L-aspartate (R00480, EC 2.7.2.4). Catalysed by aspartate kinase: Dgeo_1127.
4-Phospho-L-aspartate => L-Aspartate 4-semialdehyde. L-Aspartate 4-semialdehyde + Orthophosphate + NADP+ <=> 4-Phospho-L-aspartate + NADPH + H+ (R02291, EC 1.2.1.11). Catalysed by aspartate-semialdehyde dehydrogenase: Dgeo_1782.
Links 2-Oxoglutarate + L-Phenylalanine and L-Glutamate + Phenylpyruvate. L-Phenylalanine + 2-Oxoglutarate <=> Phenylpyruvate + L-Glutamate (R00694, EC 2.6.1.1). Catalysed by aspartate aminotransferase: Dgeo_1627.
Links 2-Oxoglutarate + L-Tyrosine and L-Glutamate + 3-(4-Hydroxyphenyl)pyruvate. L-Tyrosine + 2-Oxoglutarate <=> 3-(4-Hydroxyphenyl)pyruvate + L-Glutamate (R00734, EC 2.6.1.1). Catalysed by aspartate aminotransferase: Dgeo_1627.
2-Oxoglutarate => Succinyl-CoA. 2-Oxoglutarate + CoA + NAD+ <=> Succinyl-CoA + CO2 + NADH + H+ (R08549, EC 1.2.1.105). Catalysed by 2-oxoglutarate dehydrogenase E1 component: Dgeo_0140; dihydrolipoyl dehydrogenase: Dgeo_0353, Dgeo_2323; 2-oxoglutarate dehydrogenase E2 component (dihydrolipoamide succinyltransferase): Dgeo_0139.
Homoisocitrate => Oxaloglutarate. Homoisocitrate + NAD+ <=> Oxaloglutarate + NADH + H+ (R04862, EC 1.1.1.87). Catalysed by homoisocitrate dehydrogenase: Dgeo_1458.
Oxaloglutarate => 2-Oxoadipate. Oxaloglutarate <=> 2-Oxoadipate + CO2 (R01936, EC 1.1.1.87). Catalysed by homoisocitrate dehydrogenase: Dgeo_1458.
2-Oxoadipate => Glutaryl-CoA. 2-Oxoadipate + CoA + NAD+ <=> Glutaryl-CoA + CO2 + NADH + H+ (R01933, EC 1.2.1.-). Catalysed by dihydrolipoyl dehydrogenase: Dgeo_0353, Dgeo_2323; 2-oxoglutarate dehydrogenase E2 component (dihydrolipoamide succinyltransferase): Dgeo_0139.
2-Oxoadipate <=> L-2-Aminoadipate. L-2-Aminoadipate + 2-Oxoglutarate <=> 2-Oxoadipate + L-Glutamate (R01939, EC 2.6.1.39). Catalysed by 2-aminoadipate transaminase: Dgeo_2084.
Pyruvate => Acetyl-CoA. Pyruvate + CoA + NAD+ <=> Acetyl-CoA + CO2 + NADH + H+ (R00209, EC 1.2.1.104). Catalysed by pyruvate dehydrogenase E1 component subunit alpha: Dgeo_1561; pyruvate dehydrogenase E1 component subunit beta: Dgeo_1562; pyruvate dehydrogenase E1 component: Dgeo_1887; dihydrolipoyl dehydrogenase: Dgeo_0353, Dgeo_2323; pyruvate dehydrogenase E2 component (dihydrolipoyllysine-residue acetyltransferase): Dgeo_1886.
3-Methyl-2-oxobutanoic acid => 2-Methylpropanoyl-CoA. 3-Methyl-2-oxobutanoic acid + CoA + NAD+ <=> 2-Methylpropanoyl-CoA + CO2 + NADH + H+ (R01210, EC 1.2.1.25). Catalysed by 2-oxoisovalerate dehydrogenase E1 component subunit alpha: Dgeo_2338; 2-oxoisovalerate dehydrogenase E1 component subunit beta: Dgeo_2339; dihydrolipoyl dehydrogenase: Dgeo_0353, Dgeo_2323; 2-oxoisovalerate dehydrogenase E2 component (dihydrolipoyl transacylase): Dgeo_2341.
2-Oxobutanoate <=> (S)-2-Aminobutanoate. (S)-2-Aminobutanoate + 2-Oxoglutarate <=> 2-Oxobutanoate + L-Glutamate (R10991, EC 2.6.1.42). Catalysed by branched-chain amino acid aminotransferase: Dgeo_2743.
(S)-3-Methyl-2-oxopentanoic acid => (S)-2-Methylbutanoyl-CoA. (S)-3-Methyl-2-oxopentanoic acid + CoA + NAD+ <=> (S)-2-Methylbutanoyl-CoA + CO2 + NADH + H+ (R03171, EC 1.2.1.25). Catalysed by 2-oxoisovalerate dehydrogenase E1 component subunit alpha: Dgeo_2338; 2-oxoisovalerate dehydrogenase E1 component subunit beta: Dgeo_2339; dihydrolipoyl dehydrogenase: Dgeo_0353, Dgeo_2323; 2-oxoisovalerate dehydrogenase E2 component (dihydrolipoyl transacylase): Dgeo_2341.
Oxaloacetate <=> L-Aspartate. L-Aspartate + 2-Oxoglutarate <=> Oxaloacetate + L-Glutamate (R00355, EC 2.6.1.1). Catalysed by aspartate aminotransferase: Dgeo_1627.
alpha-Isopropylmalate => (2R,3S)-3-Isopropylmalate. (2R,3S)-3-Isopropylmalate <=> alpha-Isopropylmalate (R10170, EC 4.2.1.33). Catalysed by 3-isopropylmalate/(R)-2-methylmalate dehydratase large subunit: Dgeo_1030; 3-isopropylmalate/(R)-2-methylmalate dehydratase small subunit: Dgeo_1032.
(2R,3S)-3-Isopropylmalate => 4-Methyl-2-oxopentanoate. (2R,3S)-3-Isopropylmalate + NAD+ <=> 4-Methyl-2-oxopentanoate + CO2 + NADH + H+ (R10052, EC 1.1.1.85). Catalysed by 3-isopropylmalate dehydrogenase: Dgeo_1033.
4-Methyl-2-oxopentanoate <=> L-Leucine. L-Leucine + 2-Oxoglutarate <=> 4-Methyl-2-oxopentanoate + L-Glutamate (R01090, EC 2.6.1.42). Catalysed by branched-chain amino acid aminotransferase: Dgeo_2743.
4-Methyl-2-oxopentanoate => 3-Methylbutanoyl-CoA. 4-Methyl-2-oxopentanoate + CoA + NAD+ <=> 3-Methylbutanoyl-CoA + CO2 + NADH + H+ (R01651, EC 1.2.1.25). Catalysed by 2-oxoisovalerate dehydrogenase E1 component subunit alpha: Dgeo_2338; 2-oxoisovalerate dehydrogenase E1 component subunit beta: Dgeo_2339; dihydrolipoyl dehydrogenase: Dgeo_0353, Dgeo_2323; 2-oxoisovalerate dehydrogenase E2 component (dihydrolipoyl transacylase): Dgeo_2341.
L-Alanine <=> Pyruvate. L-Alanine + Glyoxylate <=> Pyruvate + Glycine (R00369, EC 2.6.1.44, 2.6.1.-). Catalysed by alanine-glyoxylate transaminase / serine-glyoxylate transaminase / serine-pyruvate transaminase: Dgeo_1114; 2-aminoadipate transaminase: Dgeo_2084.
2-(2'-Methylthio)ethylmalic acid <=> 3-(2'-Methylthio)ethylmalic acid (R08620, EC 4.2.1.170). Catalysed by 3-isopropylmalate/(R)-2-methylmalate dehydratase large subunit: Dgeo_1030.
Links 2-Oxo-5-methylthiopentanoic acid and Homomethionine. 2-Oxo-5-methylthiopentanoic acid + L-Amino acid <=> Homomethionine + 2-Oxo acid (R08622, EC 2.6.1.-). Catalysed by branched-chain amino acid aminotransferase: Dgeo_2743.
2-(3'-Methylthio)propylmalic acid <=> 3-(3'-Methylthio)propylmalic acid (R08624, EC 4.2.1.170). Catalysed by 3-isopropylmalate/(R)-2-methylmalate dehydratase large subunit: Dgeo_1030.
Links 2-Oxo-6-methylthiohexanoic acid and Dihomomethionine. 2-Oxo-6-methylthiohexanoic acid + L-Amino acid <=> Dihomomethionine + 2-Oxo acid (R08626, EC 2.6.1.-). Catalysed by branched-chain amino acid aminotransferase: Dgeo_2743.
2-(4'-Methylthio)butylmalic acid <=> 3-(4'-Methylthio)butylmalic acid (R08628, EC 4.2.1.170). Catalysed by 3-isopropylmalate/(R)-2-methylmalate dehydratase large subunit: Dgeo_1030.
2-(5'-Methylthio)pentylmalic acid <=> 3-(5'-Methylthio)pentylmalic acid (R08634, EC 4.2.1.170). Catalysed by 3-isopropylmalate/(R)-2-methylmalate dehydratase large subunit: Dgeo_1030.
2-(6'-Methylthio)hexylmalic acid <=> 3-(6'-Methylthio)hexylmalic acid (R08641, EC 4.2.1.170). Catalysed by 3-isopropylmalate/(R)-2-methylmalate dehydratase large subunit: Dgeo_1030.
2-(7'-Methylthio)heptylmalic acid <=> 3-(7'-Methylthio)heptylmalic acid (R08645, EC 4.2.1.170). Catalysed by 3-isopropylmalate/(R)-2-methylmalate dehydratase large subunit: Dgeo_1030.

[Modules complete in this genome]
Valine/isoleucine biosynthesis, pyruvate => valine / 2-oxobutanoate => isoleucine (M00019)
Lysine biosynthesis, mediated by LysW, 2-aminoadipate => lysine (M00031)
Citrate cycle, first carbon oxidation, oxaloacetate => 2-oxoglutarate (M00010)
Citrate cycle, second carbon oxidation, 2-oxoglutarate => oxaloacetate (M00011)
Lysine biosynthesis, 2-oxoglutarate => 2-oxoadipate (M00433)
Leucine biosynthesis, 2-oxoisovalerate => 2-oxoisocaproate (M00432)
Pyruvate oxidation, pyruvate => acetyl-CoA (M00307)
